One subsystem of Lactobacillus plantarum strain 1 (Tjmoutinho/Lactobacillus), a genome-scale metabolic model of Lactiplantibacillus plantarum: 9 reactions and 13 genes.
The model file names no subsystems; reactions are grouped by the subsystem or pathway that their identifiers have in BiGG, VMH, KEGG or MetaCyc, so a group may be only a fragment of its pathway.

1. ATP:(R)-mevalonate 5-phosphotransferase, EC 2.7.1.36
   ATP + Mevalonic acid <-> ADP + H+ + 5-phosphomevalonate  (cytosol)
   Genes: 1590_._271_._peg_._1668 or (1590_._271_._peg_._22 or 1590_._271_._peg_._237 or 1590_._271_._peg_._2907)

2. ATP:(R)-5-phosphomevalonate phosphotransferase, EC 2.7.4.2
   ATP + H+ + 5-phosphomevalonate <-> ADP + 5-diphosphomevalonate  (cytosol)
   Genes: 1590_._271_._peg_._1666

3. ATP:(R)-5-diphosphomevalonate carboxy-lyase (adding ATP; isopentenyl-diphosphate-forming), EC 4.1.1.33
   ATP + 5-diphosphomevalonate -> ADP + Phosphate + CO2 + Isopentenyldiphosphate  (cytosol)
   Genes: 1590_._271_._peg_._1667

4. trans,trans-Farnesyl-diphosphate:isopentenyl-diphosphate farnesyltranstransferase, EC 2.5.1.29
   Isopentenyldiphosphate + Farnesyldiphosphate -> PPi + H+ + Geranylgeranyl diphosphate  (cytosol)
   Genes: (1590_._271_._peg_._1059 or 1590_._271_._peg_._1122) or 1590_._271_._peg_._1060

5. Isopentenyl-diphosphate delta3-delta2-isomerase, EC 5.3.3.2
   Isopentenyldiphosphate <-> DMAPP  (cytosol)
   Genes: 1590_._271_._peg_._1665

6. Dimethylallyl-diphosphate:isopentenyl-diphosphate, EC 2.5.1.1
   Isopentenyldiphosphate + DMAPP -> PPi + H+ + Geranyldiphosphate  (cytosol)
   Genes: 1590_._271_._peg_._1548

7. Geranyl-diphosphate:isopentenyl-diphosphate geranyltrans-transferase, EC 2.5.1.10
   Isopentenyldiphosphate + Geranyldiphosphate -> PPi + H+ + Farnesyldiphosphate  (cytosol)
   Genes: 1590_._271_._peg_._1548 or 1590_._271_._peg_._1548

8. Undecaprenyl diphosphate synthase, EC 2.5.1.31
   8 Isopentenyldiphosphate + Farnesyldiphosphate <-> 8 PPi + 8 H+ + Bactoprenyl diphosphate  (cytosol)
   Genes: 1590_._271_._peg_._1932

9. (R)-Mevalonate:NAD+ oxidoreductase (CoA-acetylating), EC 1.1.1.88
   2 NAD + CoA + Mevalonic acid <-> 2 NADH + 2 H+ + HMG-CoA  (cytosol)
   Genes: 1590_._271_._peg_._478

Subsystem: Terpenoid backbone biosynthesis